1703345.0 (lanl/friendlyNets): Lysine degradation
Organism: Niastella vici
3 reactions and 2 genes.
The model file names no subsystems; reactions are grouped by the subsystem or pathway that their identifiers have in BiGG, VMH, KEGG or MetaCyc, so a group may be only a fragment of its pathway.

1. L-lysine,NADPH:oxygen oxidoreductase (6-hydroxylating), EC 1.14.13.59
   L-Lysine + NADPH + O2 -> N6-Hydroxy-L-lysine + H2O + NADP  (cytosol)
   Genes: WP_081155392.1

2. Acetyl-CoA:N6-hydroxy-L-lysine 6-acetyltransferase, EC 2.3.1.102
   Acetyl-CoA + N6-Hydroxy-L-lysine -> N6-Acetyl-N6-hydroxylysine + CoA  (cytosol)
   Genes: WP_081155391.1

3. 6-Amino-2-oxohexanoate cyclation
   2-Oxo-6-aminocaproate -> delta1-Piperideine-2-carboxylate + H2O + H+  (cytosol)

Genes: WP_081155392.1, WP_081155391.1